Pentose phosphate pathway in Thiobacillus denitrificans (strain ATCC 25259)
Subsystem of Path2Models BMID000000140275, a genome-scale metabolic model of Thiobacillus denitrificans (strain ATCC 25259). It holds 21 reactions and 35 genes.
The model assigns no subsystems; reactions are grouped by the KEGG pathway of their KEGG reaction, so a group may be only a fragment of its pathway. Arrows are two-way because the pipeline did not curate directions.

- D-fructofuranose 1,6-bisphosphate(4-) <=> D-glyceraldehyde 3-phosphate + glycerone phosphate in the intracellular. D-fructose-1,6-bisphosphate D-glyceraldehyde-3-phosphate-lyase (glycerone-phosphate-forming) (EC 4.1.2.13), encoded by Tbd_0163 or Tbd_1513 or MetaCyc_GHWG_737_MONOMER or MetaCyc_GHWG_166_MONOMER or MetaCyc_GHWG_1542_MONOMER.
- sedoheptulose 7-phosphate(2-) + D-glyceraldehyde 3-phosphate <=> D-xylulose 5-phosphate(2-) + D-ribose 5-phosphate in the intracellular. Sedoheptulose-7-phosphate:D-glyceraldehyde-3-phosphate glycolaldehyde transferase (EC 2.2.1.1), encoded by Tbd_0159 or MetaCyc_GHWG_162_MONOMER.
- H(+) + AMP + 5-phosphoribosyl diphosphate <=> ATP + D-ribose 5-phosphate in the intracellular. ATP:D-ribose-5-phosphate diphosphotransferase (EC 2.7.6.1), encoded by Tbd_0387 or Tbd_1465 or MetaCyc_GHWG_391_MONOMER or MetaCyc_GHWG_1494_MONOMER.
- D-ribulose 5-phosphate(2-) <=> D-ribose 5-phosphate in the intracellular. D-ribose-5-phosphate aldose-ketose-isomerase (EC 5.3.1.20, 5.3.1.6), encoded by Tbd_2364 or MetaCyc_GHWG_2413_MONOMER.
- alpha-D-ribose 1-phosphate(2-) <=> D-ribose 5-phosphate in the intracellular. D-Ribose 1,5-phosphomutase (EC 5.4.2.2, 5.4.2.7), encoded by Tbd_2138.
- D-xylulose 5-phosphate(2-) <=> D-ribulose 5-phosphate(2-) in the intracellular. D-Ribulose-5-phosphate 3-epimerase (EC 5.1.3.1), encoded by Tbd_2230 or MetaCyc_GHWG_2279_MONOMER.
- CO(2) + D-ribulose 5-phosphate(2-) + NADPH <=> 6-phosphonatooxy-D-gluconate + NADP(+) in the intracellular. 6-phospho-D-gluconate:NADP+ 2-oxidoreductase (decarboxylating) (EC 1.1.1.-, 1.1.1.44), encoded by Tbd_2123 or MetaCyc_GHWG_2170_MONOMER.
- H2O + 6-O-phosphono-D-glucono-1,5-lactone <=> H(+) + 6-phosphonatooxy-D-gluconate in the intracellular. 6-Phospho-D-glucono-1,5-lactone lactonohydrolase (EC 3.1.1.31), encoded by Tbd_2121 or MetaCyc_GHWG_2168_MONOMER.
- H(+) + 6-O-phosphono-D-glucono-1,5-lactone + NADPH <=> NADP(+) + beta-D-glucose 6-phosphate(2-) in the intracellular. D-glucose-6-phosphate:NADP+ 1-oxidoreductase (EC 1.1.1.49), encoded by Tbd_2122 or MetaCyc_GHWG_2169_MONOMER.
- alpha-D-glucose 6-phosphate(2-) <=> beta-D-glucose 6-phosphate(2-) in the intracellular. alpha-D-Glucose 6-phosphate ketol-isomerase (EC 5.1.3.15, 5.3.1.9), encoded by Tbd_0974 or Tbd_2063.
- H(+) + D-glucono-1,5-lactone + NADPH <=> beta-D-glucose + NADP(+) in the intracellular. beta-D-Glucose:NADP+ 1-oxoreductase (EC 1.1.1.119, 1.1.1.47), encoded by Tbd_0924.
- H(+) + NADH(2-) + D-glucono-1,5-lactone <=> beta-D-glucose + NAD(+) in the intracellular. beta-D-Glucose:NAD+ 1-oxoreductase (EC 1.1.1.118, 1.1.1.47), encoded by Tbd_0924.
- beta-D-glucose + dioxygen <=> hydrogen peroxide + D-glucono-1,5-lactone in the intracellular. beta-D-Glucose:oxygen 1-oxidoreductase (EC 1.1.3.4, 1.1.3.5), encoded by Tbd_0924.
- D-xylulose 5-phosphate(2-) + D-erythrose 4-phosphate(2-) <=> D-glyceraldehyde 3-phosphate + beta-D-fructofuranose 6-phosphate(2-) in the intracellular. D-Fructose 6-phosphate:D-glyceraldehyde-3-phosphate glycolaldehyde transferase (EC 2.2.1.1), encoded by Tbd_0159 or MetaCyc_GHWG_162_MONOMER.
- D-erythrose 4-phosphate(2-) + beta-D-fructofuranose 6-phosphate(2-) <=> sedoheptulose 7-phosphate(2-) + D-glyceraldehyde 3-phosphate in the intracellular. sedoheptulose-7-phosphate:D-glyceraldehyde-3-phosphate glyceronetransferase (EC 2.2.1.2), encoded by Tbd_0665 or MetaCyc_GHWG_680_MONOMER.
- H(+) + D-fructofuranose 1,6-bisphosphate(4-) + ADP <=> ATP + beta-D-fructofuranose 6-phosphate(2-) in the intracellular. ATP:D-fructose-6-phosphate 1-phosphotransferase (EC 2.7.1.11), encoded by Tbd_1502 or Tbd_2577 or MetaCyc_GHWG_1531_MONOMER.
- H2O + D-fructofuranose 1,6-bisphosphate(4-) <=> beta-D-fructofuranose 6-phosphate(2-) + phosphate in the intracellular. D-Fructose-1,6-bisphosphate 1-phosphohydrolase (EC 3.1.3.11), encoded by Tbd_2577 or Tbd_1502 or MetaCyc_GHWG_2627_MONOMER.
- beta-D-fructofuranose 6-phosphate(2-) <=> alpha-D-glucose 6-phosphate(2-) in the intracellular. alpha-D-Glucose 6-phosphate ketol-isomerase (EC 5.3.1.9), encoded by Tbd_0974 or Tbd_2063 or MetaCyc_GHWG_999_MONOMER or MetaCyc_GHWG_2109_MONOMER.
- H(+) + AMP + D-fructofuranose 1,6-bisphosphate(4-) <=> ADP + beta-D-fructofuranose 6-phosphate(2-) in the intracellular. ADP:D-fructose-6-phosphate 1-phosphotransferase (EC 2.7.1.146), encoded by Tbd_1502 or Tbd_2577.
- 5-phosphoribosyl diphosphate + ADP <=> ATP + alpha-D-ribose 1,5-bisphosphate in the intracellular. ATP:ribose-1,5-bisphosphate phosphotransferase (EC 2.7.4.23), encoded by Tbd_2289.
- H(+) + 2-phospho-D-glycerate + ADP <=> D-glycerate + ATP in the intracellular. ATP:(R)-glycerate 2-phosphotransferase (EC 2.7.1.165, 2.7.1.31), encoded by MetaCyc_GHWG_441_MONOMER.

Genes: Tbd_0163, Tbd_1513, MetaCyc_GHWG_737_MONOMER, MetaCyc_GHWG_166_MONOMER, MetaCyc_GHWG_1542_MONOMER, Tbd_1502, Tbd_2577, MetaCyc_GHWG_1531_MONOMER, MetaCyc_GHWG_2627_MONOMER, Tbd_0974, Tbd_2063, MetaCyc_GHWG_999_MONOMER, MetaCyc_GHWG_2109_MONOMER, Tbd_2289, Tbd_0387, Tbd_1465, MetaCyc_GHWG_391_MONOMER, MetaCyc_GHWG_1494_MONOMER, Tbd_0159, MetaCyc_GHWG_162_MONOMER, Tbd_2364, MetaCyc_GHWG_2413_MONOMER, Tbd_2230, MetaCyc_GHWG_2279_MONOMER, Tbd_2123, MetaCyc_GHWG_2170_MONOMER, Tbd_2121, MetaCyc_GHWG_2168_MONOMER, Tbd_2122, MetaCyc_GHWG_2169_MONOMER, Tbd_0924, Tbd_0665, MetaCyc_GHWG_680_MONOMER, Tbd_2138, MetaCyc_GHWG_441_MONOMER